Water-water cycle in an organism or community that the file does not name (part 27 of 206)
Subsystem of Model Exported from COBRA Toolbox (emilpaulitz/PCM), a genome-scale metabolic model of an organism or community that the file does not name. It holds 4779 reactions and 70 genes.

632. photosystem II (PSII_h_EXP_1507), EC 1.10.3.9
   2 H2O, water [chloroplast] + 4 H+, proton [chloroplast] + 4 Photon [chloroplast] + 2 Plastoquinone-9 [chloroplast] + 0.00847227 prot_G00024 [chloroplast] + 0.00585607 prot_G00137 [chloroplast] + 0.00852701 prot_G00232 [chloroplast] + 0.0043989 prot_G00284 [chloroplast] + 0.00411388 prot_G00503 [chloroplast] + 0.00354605 prot_G00579 [chloroplast] + 0.00334461 prot_G00816 [chloroplast] + 0.00747528 prot_G01199 [chloroplast] + 0.0106338 prot_G01365 [chloroplast] + 0.0266649 prot_G01698 [chloroplast] + 0.0033811 prot_G01722 [chloroplast] + 0.0118793 prot_G01726 [chloroplast] + 0.0170967 prot_G01731 [chloroplast] + 0.0144323 prot_P56761 [chloroplast] + 0.00342562 prot_P56779 [chloroplast] + 0.00150243 prot_P56781 [chloroplast] + 0.0025454 prot_P56782 [chloroplast] + 0.00239724 prot_P56790 [chloroplast] + 0.00163125 prot_P60129 [chloroplast] + 0.00139477 prot_P61839 [chloroplast] + 0.00161446 prot_P62095 [chloroplast] + 0.00152104 prot_P62100 [chloroplast] + 0.00138054 prot_P62109 [chloroplast] + 0.00172321 prot_P62113 [chloroplast] -> O2, oxygen [chloroplast] + 4 H+, proton [thylakoidLumen] + 2 Plastoquinol-9 [chloroplast]
   Genes: ATTanz_1_CG10040 and ATTanz_1_CG10540 and ATTanz_1_CG11450 and ATTanz_1_CG11460 and ATTanz_1_1G15490 and ATTanz_1_1G42390 and ATTanz_1_1G59910 and ATTanz_1_1G70640 and ATTanz_1_2G14190 and ATTanz_1_2G29960 and ATTanz_1_3G30260 and ATTanz_1_4G14150 and ATTanz_1_5G66040 and AtCg00070 and AtCg00080 and AtCg00220 and AtCg00270 and AtCg00300 and AtCg00550 and AtCg00560 and AtCg00570 and AtCg00580 and AtCg00690 and AtCg00700

633. photosystem II (PSII_h_EXP_1508), EC 1.10.3.9
   2 H2O, water [chloroplast] + 4 H+, proton [chloroplast] + 4 Photon [chloroplast] + 2 Plastoquinone-9 [chloroplast] + 0.00847227 prot_G00024 [chloroplast] + 0.00585607 prot_G00137 [chloroplast] + 0.00852701 prot_G00232 [chloroplast] + 0.0043989 prot_G00284 [chloroplast] + 0.00411388 prot_G00503 [chloroplast] + 0.00354605 prot_G00579 [chloroplast] + 0.00334461 prot_G00816 [chloroplast] + 0.00747528 prot_G01199 [chloroplast] + 0.0106338 prot_G01365 [chloroplast] + 0.0033811 prot_G01684 [chloroplast] + 0.0118793 prot_G01726 [chloroplast] + 0.0170967 prot_G01731 [chloroplast] + 0.014829 prot_G01779 [chloroplast] + 0.0144323 prot_P56761 [chloroplast] + 0.00342562 prot_P56779 [chloroplast] + 0.00150243 prot_P56781 [chloroplast] + 0.0025454 prot_P56782 [chloroplast] + 0.00239724 prot_P56790 [chloroplast] + 0.00163125 prot_P60129 [chloroplast] + 0.00139477 prot_P61839 [chloroplast] + 0.00161446 prot_P62095 [chloroplast] + 0.00152104 prot_P62100 [chloroplast] + 0.00138054 prot_P62109 [chloroplast] + 0.00172321 prot_P62113 [chloroplast] -> O2, oxygen [chloroplast] + 4 H+, proton [thylakoidLumen] + 2 Plastoquinol-9 [chloroplast]
   Genes: ATTanz_1_CG10040 and ATTanz_1_CG10430 and ATTanz_1_CG11450 and ATTanz_1_CG11570 and ATTanz_1_1G15490 and ATTanz_1_1G42390 and ATTanz_1_1G59910 and ATTanz_1_1G70640 and ATTanz_1_2G14190 and ATTanz_1_2G29960 and ATTanz_1_3G30260 and ATTanz_1_4G14150 and ATTanz_1_5G66040 and AtCg00070 and AtCg00080 and AtCg00220 and AtCg00270 and AtCg00300 and AtCg00550 and AtCg00560 and AtCg00570 and AtCg00580 and AtCg00690 and AtCg00700

634. photosystem II (PSII_h_EXP_1509), EC 1.10.3.9
   2 H2O, water [chloroplast] + 4 H+, proton [chloroplast] + 4 Photon [chloroplast] + 2 Plastoquinone-9 [chloroplast] + 0.00847227 prot_G00024 [chloroplast] + 0.00585607 prot_G00137 [chloroplast] + 0.00852701 prot_G00232 [chloroplast] + 0.0043989 prot_G00284 [chloroplast] + 0.00411388 prot_G00503 [chloroplast] + 0.00354605 prot_G00579 [chloroplast] + 0.00334461 prot_G00816 [chloroplast] + 0.00747528 prot_G01199 [chloroplast] + 0.0106338 prot_G01365 [chloroplast] + 0.0106965 prot_G01588 [chloroplast] + 0.0266649 prot_G01619 [chloroplast] + 0.0033811 prot_G01664 [chloroplast] + 0.0167511 prot_G01767 [chloroplast] + 0.0144323 prot_P56761 [chloroplast] + 0.00342562 prot_P56779 [chloroplast] + 0.00150243 prot_P56781 [chloroplast] + 0.0025454 prot_P56782 [chloroplast] + 0.00239724 prot_P56790 [chloroplast] + 0.00163125 prot_P60129 [chloroplast] + 0.00139477 prot_P61839 [chloroplast] + 0.00161446 prot_P62095 [chloroplast] + 0.00152104 prot_P62100 [chloroplast] + 0.00138054 prot_P62109 [chloroplast] + 0.00172321 prot_P62113 [chloroplast] -> O2, oxygen [chloroplast] + 4 H+, proton [thylakoidLumen] + 2 Plastoquinol-9 [chloroplast]
   Genes: ATTanz_1_CG10360 and ATTanz_1_CG10500 and ATTanz_1_CG11260 and ATTanz_1_CG11350 and ATTanz_1_1G15490 and ATTanz_1_1G42390 and ATTanz_1_1G59910 and ATTanz_1_1G70640 and ATTanz_1_2G14190 and ATTanz_1_2G29960 and ATTanz_1_3G30260 and ATTanz_1_4G14150 and ATTanz_1_5G66040 and AtCg00070 and AtCg00080 and AtCg00220 and AtCg00270 and AtCg00300 and AtCg00550 and AtCg00560 and AtCg00570 and AtCg00580 and AtCg00690 and AtCg00700

635. photosystem II (PSII_h_EXP_151), EC 1.10.3.9
   2 H2O, water [chloroplast] + 4 H+, proton [chloroplast] + 4 Photon [chloroplast] + 2 Plastoquinone-9 [chloroplast] + 0.00847227 prot_G00024 [chloroplast] + 0.00585607 prot_G00137 [chloroplast] + 0.00852701 prot_G00232 [chloroplast] + 0.0043989 prot_G00284 [chloroplast] + 0.00411388 prot_G00503 [chloroplast] + 0.00354605 prot_G00579 [chloroplast] + 0.00334461 prot_G00816 [chloroplast] + 0.00721216 prot_G01079 [chloroplast] + 0.0106338 prot_G01365 [chloroplast] + 0.0033811 prot_G01568 [chloroplast] + 0.0266649 prot_G01698 [chloroplast] + 0.0170967 prot_G01717 [chloroplast] + 0.0118793 prot_G01761 [chloroplast] + 0.0144323 prot_P56761 [chloroplast] + 0.00342562 prot_P56779 [chloroplast] + 0.00150243 prot_P56781 [chloroplast] + 0.0025454 prot_P56782 [chloroplast] + 0.00239724 prot_P56790 [chloroplast] + 0.00163125 prot_P60129 [chloroplast] + 0.00139477 prot_P61839 [chloroplast] + 0.00161446 prot_P62095 [chloroplast] + 0.00152104 prot_P62100 [chloroplast] + 0.00138054 prot_P62109 [chloroplast] + 0.00172321 prot_P62113 [chloroplast] -> O2, oxygen [chloroplast] + 4 H+, proton [thylakoidLumen] + 2 Plastoquinol-9 [chloroplast]
   Genes: ATTanz_1_CG10540 and ATTanz_1_CG10940 and ATTanz_1_CG11150 and ATTanz_1_CG12230 and ATTanz_1_1G15490 and ATTanz_1_1G42390 and ATTanz_1_1G59910 and ATTanz_1_1G70640 and ATTanz_1_2G14190 and ATTanz_1_2G29960 and ATTanz_1_3G30260 and ATTanz_1_4G28350 and ATTanz_1_5G66040 and AtCg00070 and AtCg00080 and AtCg00220 and AtCg00270 and AtCg00300 and AtCg00550 and AtCg00560 and AtCg00570 and AtCg00580 and AtCg00690 and AtCg00700

636. photosystem II (PSII_h_EXP_1510), EC 1.10.3.9
   2 H2O, water [chloroplast] + 4 H+, proton [chloroplast] + 4 Photon [chloroplast] + 2 Plastoquinone-9 [chloroplast] + 0.00847227 prot_G00024 [chloroplast] + 0.00585607 prot_G00137 [chloroplast] + 0.00852701 prot_G00232 [chloroplast] + 0.0043989 prot_G00284 [chloroplast] + 0.00411388 prot_G00503 [chloroplast] + 0.00354605 prot_G00579 [chloroplast] + 0.00334461 prot_G00816 [chloroplast] + 0.00747528 prot_G01199 [chloroplast] + 0.0106338 prot_G01365 [chloroplast] + 0.0106965 prot_G01588 [chloroplast] + 0.0266649 prot_G01619 [chloroplast] + 0.0170967 prot_G01673 [chloroplast] + 0.0033811 prot_G01765 [chloroplast] + 0.0144323 prot_P56761 [chloroplast] + 0.00342562 prot_P56779 [chloroplast] + 0.00150243 prot_P56781 [chloroplast] + 0.0025454 prot_P56782 [chloroplast] + 0.00239724 prot_P56790 [chloroplast] + 0.00163125 prot_P60129 [chloroplast] + 0.00139477 prot_P61839 [chloroplast] + 0.00161446 prot_P62095 [chloroplast] + 0.00152104 prot_P62100 [chloroplast] + 0.00138054 prot_P62109 [chloroplast] + 0.00172321 prot_P62113 [chloroplast] -> O2, oxygen [chloroplast] + 4 H+, proton [thylakoidLumen] + 2 Plastoquinol-9 [chloroplast]
   Genes: ATTanz_1_CG10360 and ATTanz_1_CG10500 and ATTanz_1_CG11250 and ATTanz_1_CG11360 and ATTanz_1_1G15490 and ATTanz_1_1G42390 and ATTanz_1_1G59910 and ATTanz_1_1G70640 and ATTanz_1_2G14190 and ATTanz_1_2G29960 and ATTanz_1_3G30260 and ATTanz_1_4G14150 and ATTanz_1_5G66040 and AtCg00070 and AtCg00080 and AtCg00220 and AtCg00270 and AtCg00300 and AtCg00550 and AtCg00560 and AtCg00570 and AtCg00580 and AtCg00690 and AtCg00700

637. photosystem II (PSII_h_EXP_1511), EC 1.10.3.9
   2 H2O, water [chloroplast] + 4 H+, proton [chloroplast] + 4 Photon [chloroplast] + 2 Plastoquinone-9 [chloroplast] + 0.00847227 prot_G00024 [chloroplast] + 0.00585607 prot_G00137 [chloroplast] + 0.00852701 prot_G00232 [chloroplast] + 0.0043989 prot_G00284 [chloroplast] + 0.00411388 prot_G00503 [chloroplast] + 0.00354605 prot_G00579 [chloroplast] + 0.00334461 prot_G00816 [chloroplast] + 0.00747528 prot_G01199 [chloroplast] + 0.0106338 prot_G01365 [chloroplast] + 0.0106965 prot_G01588 [chloroplast] + 0.0266649 prot_G01619 [chloroplast] + 0.0170967 prot_G01731 [chloroplast] + 0.0033811 prot_G01740 [chloroplast] + 0.0144323 prot_P56761 [chloroplast] + 0.00342562 prot_P56779 [chloroplast] + 0.00150243 prot_P56781 [chloroplast] + 0.0025454 prot_P56782 [chloroplast] + 0.00239724 prot_P56790 [chloroplast] + 0.00163125 prot_P60129 [chloroplast] + 0.00139477 prot_P61839 [chloroplast] + 0.00161446 prot_P62095 [chloroplast] + 0.00152104 prot_P62100 [chloroplast] + 0.00138054 prot_P62109 [chloroplast] + 0.00172321 prot_P62113 [chloroplast] -> O2, oxygen [chloroplast] + 4 H+, proton [thylakoidLumen] + 2 Plastoquinol-9 [chloroplast]
   Genes: ATTanz_1_CG10360 and ATTanz_1_CG10500 and ATTanz_1_CG11160 and ATTanz_1_CG11450 and ATTanz_1_1G15490 and ATTanz_1_1G42390 and ATTanz_1_1G59910 and ATTanz_1_1G70640 and ATTanz_1_2G14190 and ATTanz_1_2G29960 and ATTanz_1_3G30260 and ATTanz_1_4G14150 and ATTanz_1_5G66040 and AtCg00070 and AtCg00080 and AtCg00220 and AtCg00270 and AtCg00300 and AtCg00550 and AtCg00560 and AtCg00570 and AtCg00580 and AtCg00690 and AtCg00700

638. photosystem II (PSII_h_EXP_1512), EC 1.10.3.9
   2 H2O, water [chloroplast] + 4 H+, proton [chloroplast] + 4 Photon [chloroplast] + 2 Plastoquinone-9 [chloroplast] + 0.00847227 prot_G00024 [chloroplast] + 0.00585607 prot_G00137 [chloroplast] + 0.00852701 prot_G00232 [chloroplast] + 0.0043989 prot_G00284 [chloroplast] + 0.00411388 prot_G00503 [chloroplast] + 0.00354605 prot_G00579 [chloroplast] + 0.00334461 prot_G00816 [chloroplast] + 0.00747528 prot_G01199 [chloroplast] + 0.0106338 prot_G01365 [chloroplast] + 0.0106965 prot_G01588 [chloroplast] + 0.0266649 prot_G01619 [chloroplast] + 0.0170967 prot_G01717 [chloroplast] + 0.0033811 prot_G01722 [chloroplast] + 0.0144323 prot_P56761 [chloroplast] + 0.00342562 prot_P56779 [chloroplast] + 0.00150243 prot_P56781 [chloroplast] + 0.0025454 prot_P56782 [chloroplast] + 0.00239724 prot_P56790 [chloroplast] + 0.00163125 prot_P60129 [chloroplast] + 0.00139477 prot_P61839 [chloroplast] + 0.00161446 prot_P62095 [chloroplast] + 0.00152104 prot_P62100 [chloroplast] + 0.00138054 prot_P62109 [chloroplast] + 0.00172321 prot_P62113 [chloroplast] -> O2, oxygen [chloroplast] + 4 H+, proton [thylakoidLumen] + 2 Plastoquinol-9 [chloroplast]
   Genes: ATTanz_1_CG10360 and ATTanz_1_CG10500 and ATTanz_1_CG11150 and ATTanz_1_CG11460 and ATTanz_1_1G15490 and ATTanz_1_1G42390 and ATTanz_1_1G59910 and ATTanz_1_1G70640 and ATTanz_1_2G14190 and ATTanz_1_2G29960 and ATTanz_1_3G30260 and ATTanz_1_4G14150 and ATTanz_1_5G66040 and AtCg00070 and AtCg00080 and AtCg00220 and AtCg00270 and AtCg00300 and AtCg00550 and AtCg00560 and AtCg00570 and AtCg00580 and AtCg00690 and AtCg00700

639. photosystem II (PSII_h_EXP_1513), EC 1.10.3.9
   2 H2O, water [chloroplast] + 4 H+, proton [chloroplast] + 4 Photon [chloroplast] + 2 Plastoquinone-9 [chloroplast] + 0.00847227 prot_G00024 [chloroplast] + 0.00585607 prot_G00137 [chloroplast] + 0.00852701 prot_G00232 [chloroplast] + 0.0043989 prot_G00284 [chloroplast] + 0.00411388 prot_G00503 [chloroplast] + 0.00354605 prot_G00579 [chloroplast] + 0.00334461 prot_G00816 [chloroplast] + 0.00747528 prot_G01199 [chloroplast] + 0.0106338 prot_G01365 [chloroplast] + 0.0118793 prot_G01575 [chloroplast] + 0.0170967 prot_G01673 [chloroplast] + 0.0033811 prot_G01684 [chloroplast] + 0.0266649 prot_G01698 [chloroplast] + 0.0144323 prot_P56761 [chloroplast] + 0.00342562 prot_P56779 [chloroplast] + 0.00150243 prot_P56781 [chloroplast] + 0.0025454 prot_P56782 [chloroplast] + 0.00239724 prot_P56790 [chloroplast] + 0.00163125 prot_P60129 [chloroplast] + 0.00139477 prot_P61839 [chloroplast] + 0.00161446 prot_P62095 [chloroplast] + 0.00152104 prot_P62100 [chloroplast] + 0.00138054 prot_P62109 [chloroplast] + 0.00172321 prot_P62113 [chloroplast] -> O2, oxygen [chloroplast] + 4 H+, proton [thylakoidLumen] + 2 Plastoquinol-9 [chloroplast]
   Genes: ATTanz_1_CG10110 and ATTanz_1_CG10540 and ATTanz_1_CG11250 and ATTanz_1_CG11570 and ATTanz_1_1G15490 and ATTanz_1_1G42390 and ATTanz_1_1G59910 and ATTanz_1_1G70640 and ATTanz_1_2G14190 and ATTanz_1_2G29960 and ATTanz_1_3G30260 and ATTanz_1_4G14150 and ATTanz_1_5G66040 and AtCg00070 and AtCg00080 and AtCg00220 and AtCg00270 and AtCg00300 and AtCg00550 and AtCg00560 and AtCg00570 and AtCg00580 and AtCg00690 and AtCg00700

640. photosystem II (PSII_h_EXP_1514), EC 1.10.3.9
   2 H2O, water [chloroplast] + 4 H+, proton [chloroplast] + 4 Photon [chloroplast] + 2 Plastoquinone-9 [chloroplast] + 0.00847227 prot_G00024 [chloroplast] + 0.00585607 prot_G00137 [chloroplast] + 0.00852701 prot_G00232 [chloroplast] + 0.0043989 prot_G00284 [chloroplast] + 0.00411388 prot_G00503 [chloroplast] + 0.00354605 prot_G00579 [chloroplast] + 0.00334461 prot_G00816 [chloroplast] + 0.00747528 prot_G01199 [chloroplast] + 0.0106338 prot_G01365 [chloroplast] + 0.0106965 prot_G01588 [chloroplast] + 0.0033811 prot_G01664 [chloroplast] + 0.0170967 prot_G01673 [chloroplast] + 0.0266649 prot_G01696 [chloroplast] + 0.0144323 prot_P56761 [chloroplast] + 0.00342562 prot_P56779 [chloroplast] + 0.00150243 prot_P56781 [chloroplast] + 0.0025454 prot_P56782 [chloroplast] + 0.00239724 prot_P56790 [chloroplast] + 0.00163125 prot_P60129 [chloroplast] + 0.00139477 prot_P61839 [chloroplast] + 0.00161446 prot_P62095 [chloroplast] + 0.00152104 prot_P62100 [chloroplast] + 0.00138054 prot_P62109 [chloroplast] + 0.00172321 prot_P62113 [chloroplast] -> O2, oxygen [chloroplast] + 4 H+, proton [thylakoidLumen] + 2 Plastoquinol-9 [chloroplast]
   Genes: ATTanz_1_CG10360 and ATTanz_1_CG10590 and ATTanz_1_CG11250 and ATTanz_1_CG11260 and ATTanz_1_1G15490 and ATTanz_1_1G42390 and ATTanz_1_1G59910 and ATTanz_1_1G70640 and ATTanz_1_2G14190 and ATTanz_1_2G29960 and ATTanz_1_3G30260 and ATTanz_1_4G14150 and ATTanz_1_5G66040 and AtCg00070 and AtCg00080 and AtCg00220 and AtCg00270 and AtCg00300 and AtCg00550 and AtCg00560 and AtCg00570 and AtCg00580 and AtCg00690 and AtCg00700

641. photosystem II (PSII_h_EXP_1515), EC 1.10.3.9
   2 H2O, water [chloroplast] + 4 H+, proton [chloroplast] + 4 Photon [chloroplast] + 2 Plastoquinone-9 [chloroplast] + 0.00847227 prot_G00024 [chloroplast] + 0.00585607 prot_G00137 [chloroplast] + 0.00852701 prot_G00232 [chloroplast] + 0.0043989 prot_G00284 [chloroplast] + 0.00411388 prot_G00503 [chloroplast] + 0.00354605 prot_G00579 [chloroplast] + 0.00334461 prot_G00816 [chloroplast] + 0.00747528 prot_G01199 [chloroplast] + 0.0106338 prot_G01365 [chloroplast] + 0.0106965 prot_G01588 [chloroplast] + 0.0266649 prot_G01696 [chloroplast] + 0.0033811 prot_G01740 [chloroplast] + 0.0167511 prot_G01767 [chloroplast] + 0.0144323 prot_P56761 [chloroplast] + 0.00342562 prot_P56779 [chloroplast] + 0.00150243 prot_P56781 [chloroplast] + 0.0025454 prot_P56782 [chloroplast] + 0.00239724 prot_P56790 [chloroplast] + 0.00163125 prot_P60129 [chloroplast] + 0.00139477 prot_P61839 [chloroplast] + 0.00161446 prot_P62095 [chloroplast] + 0.00152104 prot_P62100 [chloroplast] + 0.00138054 prot_P62109 [chloroplast] + 0.00172321 prot_P62113 [chloroplast] -> O2, oxygen [chloroplast] + 4 H+, proton [thylakoidLumen] + 2 Plastoquinol-9 [chloroplast]
   Genes: ATTanz_1_CG10360 and ATTanz_1_CG10590 and ATTanz_1_CG11160 and ATTanz_1_CG11350 and ATTanz_1_1G15490 and ATTanz_1_1G42390 and ATTanz_1_1G59910 and ATTanz_1_1G70640 and ATTanz_1_2G14190 and ATTanz_1_2G29960 and ATTanz_1_3G30260 and ATTanz_1_4G14150 and ATTanz_1_5G66040 and AtCg00070 and AtCg00080 and AtCg00220 and AtCg00270 and AtCg00300 and AtCg00550 and AtCg00560 and AtCg00570 and AtCg00580 and AtCg00690 and AtCg00700

642. photosystem II (PSII_h_EXP_1516), EC 1.10.3.9
   2 H2O, water [chloroplast] + 4 H+, proton [chloroplast] + 4 Photon [chloroplast] + 2 Plastoquinone-9 [chloroplast] + 0.00847227 prot_G00024 [chloroplast] + 0.00585607 prot_G00137 [chloroplast] + 0.00852701 prot_G00232 [chloroplast] + 0.0043989 prot_G00284 [chloroplast] + 0.00411388 prot_G00503 [chloroplast] + 0.00354605 prot_G00579 [chloroplast] + 0.00334461 prot_G00816 [chloroplast] + 0.00747528 prot_G01199 [chloroplast] + 0.0106338 prot_G01365 [chloroplast] + 0.0106965 prot_G01588 [chloroplast] + 0.0266649 prot_G01696 [chloroplast] + 0.0170967 prot_G01717 [chloroplast] + 0.0033811 prot_G01765 [chloroplast] + 0.0144323 prot_P56761 [chloroplast] + 0.00342562 prot_P56779 [chloroplast] + 0.00150243 prot_P56781 [chloroplast] + 0.0025454 prot_P56782 [chloroplast] + 0.00239724 prot_P56790 [chloroplast] + 0.00163125 prot_P60129 [chloroplast] + 0.00139477 prot_P61839 [chloroplast] + 0.00161446 prot_P62095 [chloroplast] + 0.00152104 prot_P62100 [chloroplast] + 0.00138054 prot_P62109 [chloroplast] + 0.00172321 prot_P62113 [chloroplast] -> O2, oxygen [chloroplast] + 4 H+, proton [thylakoidLumen] + 2 Plastoquinol-9 [chloroplast]
   Genes: ATTanz_1_CG10360 and ATTanz_1_CG10590 and ATTanz_1_CG11150 and ATTanz_1_CG11360 and ATTanz_1_1G15490 and ATTanz_1_1G42390 and ATTanz_1_1G59910 and ATTanz_1_1G70640 and ATTanz_1_2G14190 and ATTanz_1_2G29960 and ATTanz_1_3G30260 and ATTanz_1_4G14150 and ATTanz_1_5G66040 and AtCg00070 and AtCg00080 and AtCg00220 and AtCg00270 and AtCg00300 and AtCg00550 and AtCg00560 and AtCg00570 and AtCg00580 and AtCg00690 and AtCg00700

643. photosystem II (PSII_h_EXP_1517), EC 1.10.3.9
   2 H2O, water [chloroplast] + 4 H+, proton [chloroplast] + 4 Photon [chloroplast] + 2 Plastoquinone-9 [chloroplast] + 0.00847227 prot_G00024 [chloroplast] + 0.00585607 prot_G00137 [chloroplast] + 0.00852701 prot_G00232 [chloroplast] + 0.0043989 prot_G00284 [chloroplast] + 0.00411388 prot_G00503 [chloroplast] + 0.00354605 prot_G00579 [chloroplast] + 0.00334461 prot_G00816 [chloroplast] + 0.00747528 prot_G01199 [chloroplast] + 0.0106338 prot_G01365 [chloroplast] + 0.0106965 prot_G01588 [chloroplast] + 0.0170967 prot_G01601 [chloroplast] + 0.0266649 prot_G01619 [chloroplast] + 0.0033811 prot_G01684 [chloroplast] + 0.0144323 prot_P56761 [chloroplast] + 0.00342562 prot_P56779 [chloroplast] + 0.00150243 prot_P56781 [chloroplast] + 0.0025454 prot_P56782 [chloroplast] + 0.00239724 prot_P56790 [chloroplast] + 0.00163125 prot_P60129 [chloroplast] + 0.00139477 prot_P61839 [chloroplast] + 0.00161446 prot_P62095 [chloroplast] + 0.00152104 prot_P62100 [chloroplast] + 0.00138054 prot_P62109 [chloroplast] + 0.00172321 prot_P62113 [chloroplast] -> O2, oxygen [chloroplast] + 4 H+, proton [thylakoidLumen] + 2 Plastoquinol-9 [chloroplast]
   Genes: ATTanz_1_CG10360 and ATTanz_1_CG10500 and ATTanz_1_CG11030 and ATTanz_1_CG11570 and ATTanz_1_1G15490 and ATTanz_1_1G42390 and ATTanz_1_1G59910 and ATTanz_1_1G70640 and ATTanz_1_2G14190 and ATTanz_1_2G29960 and ATTanz_1_3G30260 and ATTanz_1_4G14150 and ATTanz_1_5G66040 and AtCg00070 and AtCg00080 and AtCg00220 and AtCg00270 and AtCg00300 and AtCg00550 and AtCg00560 and AtCg00570 and AtCg00580 and AtCg00690 and AtCg00700

644. photosystem II (PSII_h_EXP_1518), EC 1.10.3.9
   2 H2O, water [chloroplast] + 4 H+, proton [chloroplast] + 4 Photon [chloroplast] + 2 Plastoquinone-9 [chloroplast] + 0.00847227 prot_G00024 [chloroplast] + 0.00585607 prot_G00137 [chloroplast] + 0.00852701 prot_G00232 [chloroplast] + 0.0043989 prot_G00284 [chloroplast] + 0.00411388 prot_G00503 [chloroplast] + 0.00354605 prot_G00579 [chloroplast] + 0.00334461 prot_G00816 [chloroplast] + 0.00747528 prot_G01199 [chloroplast] + 0.0106338 prot_G01365 [chloroplast] + 0.0118793 prot_G01575 [chloroplast] + 0.0266649 prot_G01698 [chloroplast] + 0.0170967 prot_G01731 [chloroplast] + 0.0033811 prot_G01765 [chloroplast] + 0.0144323 prot_P56761 [chloroplast] + 0.00342562 prot_P56779 [chloroplast] + 0.00150243 prot_P56781 [chloroplast] + 0.0025454 prot_P56782 [chloroplast] + 0.00239724 prot_P56790 [chloroplast] + 0.00163125 prot_P60129 [chloroplast] + 0.00139477 prot_P61839 [chloroplast] + 0.00161446 prot_P62095 [chloroplast] + 0.00152104 prot_P62100 [chloroplast] + 0.00138054 prot_P62109 [chloroplast] + 0.00172321 prot_P62113 [chloroplast] -> O2, oxygen [chloroplast] + 4 H+, proton [thylakoidLumen] + 2 Plastoquinol-9 [chloroplast]
   Genes: ATTanz_1_CG10110 and ATTanz_1_CG10540 and ATTanz_1_CG11360 and ATTanz_1_CG11450 and ATTanz_1_1G15490 and ATTanz_1_1G42390 and ATTanz_1_1G59910 and ATTanz_1_1G70640 and ATTanz_1_2G14190 and ATTanz_1_2G29960 and ATTanz_1_3G30260 and ATTanz_1_4G14150 and ATTanz_1_5G66040 and AtCg00070 and AtCg00080 and AtCg00220 and AtCg00270 and AtCg00300 and AtCg00550 and AtCg00560 and AtCg00570 and AtCg00580 and AtCg00690 and AtCg00700

645. photosystem II (PSII_h_EXP_1519), EC 1.10.3.9
   2 H2O, water [chloroplast] + 4 H+, proton [chloroplast] + 4 Photon [chloroplast] + 2 Plastoquinone-9 [chloroplast] + 0.00847227 prot_G00024 [chloroplast] + 0.00585607 prot_G00137 [chloroplast] + 0.00852701 prot_G00232 [chloroplast] + 0.0043989 prot_G00284 [chloroplast] + 0.00411388 prot_G00503 [chloroplast] + 0.00354605 prot_G00579 [chloroplast] + 0.00334461 prot_G00816 [chloroplast] + 0.00747528 prot_G01199 [chloroplast] + 0.0106338 prot_G01365 [chloroplast] + 0.0118793 prot_G01575 [chloroplast] + 0.0266649 prot_G01698 [chloroplast] + 0.0033811 prot_G01722 [chloroplast] + 0.0167511 prot_G01767 [chloroplast] + 0.0144323 prot_P56761 [chloroplast] + 0.00342562 prot_P56779 [chloroplast] + 0.00150243 prot_P56781 [chloroplast] + 0.0025454 prot_P56782 [chloroplast] + 0.00239724 prot_P56790 [chloroplast] + 0.00163125 prot_P60129 [chloroplast] + 0.00139477 prot_P61839 [chloroplast] + 0.00161446 prot_P62095 [chloroplast] + 0.00152104 prot_P62100 [chloroplast] + 0.00138054 prot_P62109 [chloroplast] + 0.00172321 prot_P62113 [chloroplast] -> O2, oxygen [chloroplast] + 4 H+, proton [thylakoidLumen] + 2 Plastoquinol-9 [chloroplast]
   Genes: ATTanz_1_CG10110 and ATTanz_1_CG10540 and ATTanz_1_CG11350 and ATTanz_1_CG11460 and ATTanz_1_1G15490 and ATTanz_1_1G42390 and ATTanz_1_1G59910 and ATTanz_1_1G70640 and ATTanz_1_2G14190 and ATTanz_1_2G29960 and ATTanz_1_3G30260 and ATTanz_1_4G14150 and ATTanz_1_5G66040 and AtCg00070 and AtCg00080 and AtCg00220 and AtCg00270 and AtCg00300 and AtCg00550 and AtCg00560 and AtCg00570 and AtCg00580 and AtCg00690 and AtCg00700

646. photosystem II (PSII_h_EXP_152), EC 1.10.3.9
   2 H2O, water [chloroplast] + 4 H+, proton [chloroplast] + 4 Photon [chloroplast] + 2 Plastoquinone-9 [chloroplast] + 0.00847227 prot_G00024 [chloroplast] + 0.00585607 prot_G00137 [chloroplast] + 0.00852701 prot_G00232 [chloroplast] + 0.0043989 prot_G00284 [chloroplast] + 0.00411388 prot_G00503 [chloroplast] + 0.00354605 prot_G00579 [chloroplast] + 0.00334461 prot_G00816 [chloroplast] + 0.00721216 prot_G01079 [chloroplast] + 0.0106338 prot_G01365 [chloroplast] + 0.0170967 prot_G01639 [chloroplast] + 0.0266649 prot_G01698 [chloroplast] + 0.0033811 prot_G01740 [chloroplast] + 0.0118793 prot_G01761 [chloroplast] + 0.0144323 prot_P56761 [chloroplast] + 0.00342562 prot_P56779 [chloroplast] + 0.00150243 prot_P56781 [chloroplast] + 0.0025454 prot_P56782 [chloroplast] + 0.00239724 prot_P56790 [chloroplast] + 0.00163125 prot_P60129 [chloroplast] + 0.00139477 prot_P61839 [chloroplast] + 0.00161446 prot_P62095 [chloroplast] + 0.00152104 prot_P62100 [chloroplast] + 0.00138054 prot_P62109 [chloroplast] + 0.00172321 prot_P62113 [chloroplast] -> O2, oxygen [chloroplast] + 4 H+, proton [thylakoidLumen] + 2 Plastoquinol-9 [chloroplast]
   Genes: ATTanz_1_CG10540 and ATTanz_1_CG10930 and ATTanz_1_CG11160 and ATTanz_1_CG12230 and ATTanz_1_1G15490 and ATTanz_1_1G42390 and ATTanz_1_1G59910 and ATTanz_1_1G70640 and ATTanz_1_2G14190 and ATTanz_1_2G29960 and ATTanz_1_3G30260 and ATTanz_1_4G28350 and ATTanz_1_5G66040 and AtCg00070 and AtCg00080 and AtCg00220 and AtCg00270 and AtCg00300 and AtCg00550 and AtCg00560 and AtCg00570 and AtCg00580 and AtCg00690 and AtCg00700

647. photosystem II (PSII_h_EXP_1520), EC 1.10.3.9
   2 H2O, water [chloroplast] + 4 H+, proton [chloroplast] + 4 Photon [chloroplast] + 2 Plastoquinone-9 [chloroplast] + 0.00847227 prot_G00024 [chloroplast] + 0.00585607 prot_G00137 [chloroplast] + 0.00852701 prot_G00232 [chloroplast] + 0.0043989 prot_G00284 [chloroplast] + 0.00411388 prot_G00503 [chloroplast] + 0.00354605 prot_G00579 [chloroplast] + 0.00334461 prot_G00816 [chloroplast] + 0.00747528 prot_G01199 [chloroplast] + 0.0106338 prot_G01365 [chloroplast] + 0.0118793 prot_G01575 [chloroplast] + 0.0033811 prot_G01684 [chloroplast] + 0.0167511 prot_G01767 [chloroplast] + 0.014829 prot_G01779 [chloroplast] + 0.0144323 prot_P56761 [chloroplast] + 0.00342562 prot_P56779 [chloroplast] + 0.00150243 prot_P56781 [chloroplast] + 0.0025454 prot_P56782 [chloroplast] + 0.00239724 prot_P56790 [chloroplast] + 0.00163125 prot_P60129 [chloroplast] + 0.00139477 prot_P61839 [chloroplast] + 0.00161446 prot_P62095 [chloroplast] + 0.00152104 prot_P62100 [chloroplast] + 0.00138054 prot_P62109 [chloroplast] + 0.00172321 prot_P62113 [chloroplast] -> O2, oxygen [chloroplast] + 4 H+, proton [thylakoidLumen] + 2 Plastoquinol-9 [chloroplast]
   Genes: ATTanz_1_CG10110 and ATTanz_1_CG10430 and ATTanz_1_CG11350 and ATTanz_1_CG11570 and ATTanz_1_1G15490 and ATTanz_1_1G42390 and ATTanz_1_1G59910 and ATTanz_1_1G70640 and ATTanz_1_2G14190 and ATTanz_1_2G29960 and ATTanz_1_3G30260 and ATTanz_1_4G14150 and ATTanz_1_5G66040 and AtCg00070 and AtCg00080 and AtCg00220 and AtCg00270 and AtCg00300 and AtCg00550 and AtCg00560 and AtCg00570 and AtCg00580 and AtCg00690 and AtCg00700

648. photosystem II (PSII_h_EXP_1521), EC 1.10.3.9
   2 H2O, water [chloroplast] + 4 H+, proton [chloroplast] + 4 Photon [chloroplast] + 2 Plastoquinone-9 [chloroplast] + 0.00847227 prot_G00024 [chloroplast] + 0.00585607 prot_G00137 [chloroplast] + 0.00852701 prot_G00232 [chloroplast] + 0.0043989 prot_G00284 [chloroplast] + 0.00411388 prot_G00503 [chloroplast] + 0.00354605 prot_G00579 [chloroplast] + 0.00334461 prot_G00816 [chloroplast] + 0.00747528 prot_G01199 [chloroplast] + 0.0106338 prot_G01365 [chloroplast] + 0.0266649 prot_G01619 [chloroplast] + 0.0033811 prot_G01684 [chloroplast] + 0.0118793 prot_G01726 [chloroplast] + 0.0167511 prot_G01767 [chloroplast] + 0.0144323 prot_P56761 [chloroplast] + 0.00342562 prot_P56779 [chloroplast] + 0.00150243 prot_P56781 [chloroplast] + 0.0025454 prot_P56782 [chloroplast] + 0.00239724 prot_P56790 [chloroplast] + 0.00163125 prot_P60129 [chloroplast] + 0.00139477 prot_P61839 [chloroplast] + 0.00161446 prot_P62095 [chloroplast] + 0.00152104 prot_P62100 [chloroplast] + 0.00138054 prot_P62109 [chloroplast] + 0.00172321 prot_P62113 [chloroplast] -> O2, oxygen [chloroplast] + 4 H+, proton [thylakoidLumen] + 2 Plastoquinol-9 [chloroplast]
   Genes: ATTanz_1_CG10040 and ATTanz_1_CG10500 and ATTanz_1_CG11350 and ATTanz_1_CG11570 and ATTanz_1_1G15490 and ATTanz_1_1G42390 and ATTanz_1_1G59910 and ATTanz_1_1G70640 and ATTanz_1_2G14190 and ATTanz_1_2G29960 and ATTanz_1_3G30260 and ATTanz_1_4G14150 and ATTanz_1_5G66040 and AtCg00070 and AtCg00080 and AtCg00220 and AtCg00270 and AtCg00300 and AtCg00550 and AtCg00560 and AtCg00570 and AtCg00580 and AtCg00690 and AtCg00700

649. photosystem II (PSII_h_EXP_1522), EC 1.10.3.9
   2 H2O, water [chloroplast] + 4 H+, proton [chloroplast] + 4 Photon [chloroplast] + 2 Plastoquinone-9 [chloroplast] + 0.00847227 prot_G00024 [chloroplast] + 0.00585607 prot_G00137 [chloroplast] + 0.00852701 prot_G00232 [chloroplast] + 0.0043989 prot_G00284 [chloroplast] + 0.00411388 prot_G00503 [chloroplast] + 0.00354605 prot_G00579 [chloroplast] + 0.00334461 prot_G00816 [chloroplast] + 0.00747528 prot_G01199 [chloroplast] + 0.0106338 prot_G01365 [chloroplast] + 0.0106965 prot_G01588 [chloroplast] + 0.0170967 prot_G01639 [chloroplast] + 0.0033811 prot_G01684 [chloroplast] + 0.0266649 prot_G01696 [chloroplast] + 0.0144323 prot_P56761 [chloroplast] + 0.00342562 prot_P56779 [chloroplast] + 0.00150243 prot_P56781 [chloroplast] + 0.0025454 prot_P56782 [chloroplast] + 0.00239724 prot_P56790 [chloroplast] + 0.00163125 prot_P60129 [chloroplast] + 0.00139477 prot_P61839 [chloroplast] + 0.00161446 prot_P62095 [chloroplast] + 0.00152104 prot_P62100 [chloroplast] + 0.00138054 prot_P62109 [chloroplast] + 0.00172321 prot_P62113 [chloroplast] -> O2, oxygen [chloroplast] + 4 H+, proton [thylakoidLumen] + 2 Plastoquinol-9 [chloroplast]
   Genes: ATTanz_1_CG10360 and ATTanz_1_CG10590 and ATTanz_1_CG10930 and ATTanz_1_CG11570 and ATTanz_1_1G15490 and ATTanz_1_1G42390 and ATTanz_1_1G59910 and ATTanz_1_1G70640 and ATTanz_1_2G14190 and ATTanz_1_2G29960 and ATTanz_1_3G30260 and ATTanz_1_4G14150 and ATTanz_1_5G66040 and AtCg00070 and AtCg00080 and AtCg00220 and AtCg00270 and AtCg00300 and AtCg00550 and AtCg00560 and AtCg00570 and AtCg00580 and AtCg00690 and AtCg00700

650. photosystem II (PSII_h_EXP_1523), EC 1.10.3.9
   2 H2O, water [chloroplast] + 4 H+, proton [chloroplast] + 4 Photon [chloroplast] + 2 Plastoquinone-9 [chloroplast] + 0.00847227 prot_G00024 [chloroplast] + 0.00585607 prot_G00137 [chloroplast] + 0.00852701 prot_G00232 [chloroplast] + 0.0043989 prot_G00284 [chloroplast] + 0.00411388 prot_G00503 [chloroplast] + 0.00354605 prot_G00579 [chloroplast] + 0.00334461 prot_G00816 [chloroplast] + 0.00747528 prot_G01199 [chloroplast] + 0.0106338 prot_G01365 [chloroplast] + 0.0118793 prot_G01589 [chloroplast] + 0.0033811 prot_G01664 [chloroplast] + 0.0266649 prot_G01698 [chloroplast] + 0.0167511 prot_G01767 [chloroplast] + 0.0144323 prot_P56761 [chloroplast] + 0.00342562 prot_P56779 [chloroplast] + 0.00150243 prot_P56781 [chloroplast] + 0.0025454 prot_P56782 [chloroplast] + 0.00239724 prot_P56790 [chloroplast] + 0.00163125 prot_P60129 [chloroplast] + 0.00139477 prot_P61839 [chloroplast] + 0.00161446 prot_P62095 [chloroplast] + 0.00152104 prot_P62100 [chloroplast] + 0.00138054 prot_P62109 [chloroplast] + 0.00172321 prot_P62113 [chloroplast] -> O2, oxygen [chloroplast] + 4 H+, proton [thylakoidLumen] + 2 Plastoquinol-9 [chloroplast]
   Genes: ATTanz_1_CG10300 and ATTanz_1_CG10540 and ATTanz_1_CG11260 and ATTanz_1_CG11350 and ATTanz_1_1G15490 and ATTanz_1_1G42390 and ATTanz_1_1G59910 and ATTanz_1_1G70640 and ATTanz_1_2G14190 and ATTanz_1_2G29960 and ATTanz_1_3G30260 and ATTanz_1_4G14150 and ATTanz_1_5G66040 and AtCg00070 and AtCg00080 and AtCg00220 and AtCg00270 and AtCg00300 and AtCg00550 and AtCg00560 and AtCg00570 and AtCg00580 and AtCg00690 and AtCg00700

651. photosystem II (PSII_h_EXP_1524), EC 1.10.3.9
   2 H2O, water [chloroplast] + 4 H+, proton [chloroplast] + 4 Photon [chloroplast] + 2 Plastoquinone-9 [chloroplast] + 0.00847227 prot_G00024 [chloroplast] + 0.00585607 prot_G00137 [chloroplast] + 0.00852701 prot_G00232 [chloroplast] + 0.0043989 prot_G00284 [chloroplast] + 0.00411388 prot_G00503 [chloroplast] + 0.00354605 prot_G00579 [chloroplast] + 0.00334461 prot_G00816 [chloroplast] + 0.00747528 prot_G01199 [chloroplast] + 0.0106338 prot_G01365 [chloroplast] + 0.0118793 prot_G01589 [chloroplast] + 0.0170967 prot_G01673 [chloroplast] + 0.0266649 prot_G01698 [chloroplast] + 0.0033811 prot_G01765 [chloroplast] + 0.0144323 prot_P56761 [chloroplast] + 0.00342562 prot_P56779 [chloroplast] + 0.00150243 prot_P56781 [chloroplast] + 0.0025454 prot_P56782 [chloroplast] + 0.00239724 prot_P56790 [chloroplast] + 0.00163125 prot_P60129 [chloroplast] + 0.00139477 prot_P61839 [chloroplast] + 0.00161446 prot_P62095 [chloroplast] + 0.00152104 prot_P62100 [chloroplast] + 0.00138054 prot_P62109 [chloroplast] + 0.00172321 prot_P62113 [chloroplast] -> O2, oxygen [chloroplast] + 4 H+, proton [thylakoidLumen] + 2 Plastoquinol-9 [chloroplast]
   Genes: ATTanz_1_CG10300 and ATTanz_1_CG10540 and ATTanz_1_CG11250 and ATTanz_1_CG11360 and ATTanz_1_1G15490 and ATTanz_1_1G42390 and ATTanz_1_1G59910 and ATTanz_1_1G70640 and ATTanz_1_2G14190 and ATTanz_1_2G29960 and ATTanz_1_3G30260 and ATTanz_1_4G14150 and ATTanz_1_5G66040 and AtCg00070 and AtCg00080 and AtCg00220 and AtCg00270 and AtCg00300 and AtCg00550 and AtCg00560 and AtCg00570 and AtCg00580 and AtCg00690 and AtCg00700

652. photosystem II (PSII_h_EXP_1525), EC 1.10.3.9
   2 H2O, water [chloroplast] + 4 H+, proton [chloroplast] + 4 Photon [chloroplast] + 2 Plastoquinone-9 [chloroplast] + 0.00847227 prot_G00024 [chloroplast] + 0.00585607 prot_G00137 [chloroplast] + 0.00852701 prot_G00232 [chloroplast] + 0.0043989 prot_G00284 [chloroplast] + 0.00411388 prot_G00503 [chloroplast] + 0.00354605 prot_G00579 [chloroplast] + 0.00334461 prot_G00816 [chloroplast] + 0.00747528 prot_G01199 [chloroplast] + 0.0106338 prot_G01365 [chloroplast] + 0.0118793 prot_G01589 [chloroplast] + 0.0266649 prot_G01698 [chloroplast] + 0.0170967 prot_G01731 [chloroplast] + 0.0033811 prot_G01740 [chloroplast] + 0.0144323 prot_P56761 [chloroplast] + 0.00342562 prot_P56779 [chloroplast] + 0.00150243 prot_P56781 [chloroplast] + 0.0025454 prot_P56782 [chloroplast] + 0.00239724 prot_P56790 [chloroplast] + 0.00163125 prot_P60129 [chloroplast] + 0.00139477 prot_P61839 [chloroplast] + 0.00161446 prot_P62095 [chloroplast] + 0.00152104 prot_P62100 [chloroplast] + 0.00138054 prot_P62109 [chloroplast] + 0.00172321 prot_P62113 [chloroplast] -> O2, oxygen [chloroplast] + 4 H+, proton [thylakoidLumen] + 2 Plastoquinol-9 [chloroplast]
   Genes: ATTanz_1_CG10300 and ATTanz_1_CG10540 and ATTanz_1_CG11160 and ATTanz_1_CG11450 and ATTanz_1_1G15490 and ATTanz_1_1G42390 and ATTanz_1_1G59910 and ATTanz_1_1G70640 and ATTanz_1_2G14190 and ATTanz_1_2G29960 and ATTanz_1_3G30260 and ATTanz_1_4G14150 and ATTanz_1_5G66040 and AtCg00070 and AtCg00080 and AtCg00220 and AtCg00270 and AtCg00300 and AtCg00550 and AtCg00560 and AtCg00570 and AtCg00580 and AtCg00690 and AtCg00700

653. photosystem II (PSII_h_EXP_1526), EC 1.10.3.9
   2 H2O, water [chloroplast] + 4 H+, proton [chloroplast] + 4 Photon [chloroplast] + 2 Plastoquinone-9 [chloroplast] + 0.00847227 prot_G00024 [chloroplast] + 0.00585607 prot_G00137 [chloroplast] + 0.00852701 prot_G00232 [chloroplast] + 0.0043989 prot_G00284 [chloroplast] + 0.00411388 prot_G00503 [chloroplast] + 0.00354605 prot_G00579 [chloroplast] + 0.00334461 prot_G00816 [chloroplast] + 0.00747528 prot_G01199 [chloroplast] + 0.0106338 prot_G01365 [chloroplast] + 0.0118793 prot_G01589 [chloroplast] + 0.0266649 prot_G01698 [chloroplast] + 0.0170967 prot_G01717 [chloroplast] + 0.0033811 prot_G01722 [chloroplast] + 0.0144323 prot_P56761 [chloroplast] + 0.00342562 prot_P56779 [chloroplast] + 0.00150243 prot_P56781 [chloroplast] + 0.0025454 prot_P56782 [chloroplast] + 0.00239724 prot_P56790 [chloroplast] + 0.00163125 prot_P60129 [chloroplast] + 0.00139477 prot_P61839 [chloroplast] + 0.00161446 prot_P62095 [chloroplast] + 0.00152104 prot_P62100 [chloroplast] + 0.00138054 prot_P62109 [chloroplast] + 0.00172321 prot_P62113 [chloroplast] -> O2, oxygen [chloroplast] + 4 H+, proton [thylakoidLumen] + 2 Plastoquinol-9 [chloroplast]
   Genes: ATTanz_1_CG10300 and ATTanz_1_CG10540 and ATTanz_1_CG11150 and ATTanz_1_CG11460 and ATTanz_1_1G15490 and ATTanz_1_1G42390 and ATTanz_1_1G59910 and ATTanz_1_1G70640 and ATTanz_1_2G14190 and ATTanz_1_2G29960 and ATTanz_1_3G30260 and ATTanz_1_4G14150 and ATTanz_1_5G66040 and AtCg00070 and AtCg00080 and AtCg00220 and AtCg00270 and AtCg00300 and AtCg00550 and AtCg00560 and AtCg00570 and AtCg00580 and AtCg00690 and AtCg00700

654. photosystem II (PSII_h_EXP_1527), EC 1.10.3.9
   2 H2O, water [chloroplast] + 4 H+, proton [chloroplast] + 4 Photon [chloroplast] + 2 Plastoquinone-9 [chloroplast] + 0.00847227 prot_G00024 [chloroplast] + 0.00585607 prot_G00137 [chloroplast] + 0.00852701 prot_G00232 [chloroplast] + 0.0043989 prot_G00284 [chloroplast] + 0.00411388 prot_G00503 [chloroplast] + 0.00354605 prot_G00579 [chloroplast] + 0.00334461 prot_G00816 [chloroplast] + 0.00747528 prot_G01199 [chloroplast] + 0.0106338 prot_G01365 [chloroplast] + 0.0118793 prot_G01589 [chloroplast] + 0.0033811 prot_G01684 [chloroplast] + 0.0170967 prot_G01717 [chloroplast] + 0.014829 prot_G01779 [chloroplast] + 0.0144323 prot_P56761 [chloroplast] + 0.00342562 prot_P56779 [chloroplast] + 0.00150243 prot_P56781 [chloroplast] + 0.0025454 prot_P56782 [chloroplast] + 0.00239724 prot_P56790 [chloroplast] + 0.00163125 prot_P60129 [chloroplast] + 0.00139477 prot_P61839 [chloroplast] + 0.00161446 prot_P62095 [chloroplast] + 0.00152104 prot_P62100 [chloroplast] + 0.00138054 prot_P62109 [chloroplast] + 0.00172321 prot_P62113 [chloroplast] -> O2, oxygen [chloroplast] + 4 H+, proton [thylakoidLumen] + 2 Plastoquinol-9 [chloroplast]
   Genes: ATTanz_1_CG10300 and ATTanz_1_CG10430 and ATTanz_1_CG11150 and ATTanz_1_CG11570 and ATTanz_1_1G15490 and ATTanz_1_1G42390 and ATTanz_1_1G59910 and ATTanz_1_1G70640 and ATTanz_1_2G14190 and ATTanz_1_2G29960 and ATTanz_1_3G30260 and ATTanz_1_4G14150 and ATTanz_1_5G66040 and AtCg00070 and AtCg00080 and AtCg00220 and AtCg00270 and AtCg00300 and AtCg00550 and AtCg00560 and AtCg00570 and AtCg00580 and AtCg00690 and AtCg00700